Nucleotide salvage pathway in Enterococcus faecalis ERV129
Subsystem of AGORA2 Enterococcus faecalis ERV129, a genome-scale metabolic model of Enterococcus faecalis ERV129, version 2.01. It holds 4 reactions and 8 genes.

1. Adenine Phosphoribosyltransferase, EC 2.4.2.7, 2.4.2.8
   Adenine + 5-Phospho-alpha-D-ribose 1-diphosphate => AMP + Diphosphate  (cytosol)
   Genes: WP_002357441.1 or HMPREF1330_RS10370

2. Guanine Phosphoribosyltransferase, EC 2.4.2.22, 2.4.2.7, 2.4.2.8
   Guanine + 5-Phospho-alpha-D-ribose 1-diphosphate => GMP + Diphosphate  (cytosol)
   Genes: WP_002356260.1 or HMPREF1330_RS12145

3. Hypoxanthine Phosphoribosyltransferase (Hypoxanthine), EC 2.4.2.8
   Hypoxanthine + 5-Phospho-alpha-D-ribose 1-diphosphate => IMP + Diphosphate  (cytosol)
   Genes: HMPREF1330_RS12145 or WP_002356260.1

4. uracil phosphoribosyltransferase, EC 2.4.2.9
   5-Phospho-alpha-D-ribose 1-diphosphate + uracil => Diphosphate + UMP  (cytosol)
   Genes: (WP_002356624.1 or HMPREF1330_RS10530 or HMPREF1330_RS15990 or WP_002379040.1) and HMPREF1330_RS10530